C_beijerinckii_13821 (DriesClose/Validation-PaRMMoSaHN): L-glutamate degradation V (via hydroxyglutarate)
Organism: an organism or community that the file does not name
33 reactions and 18 genes.

- NAD + (S)-3-Hydroxybutyryl-CoA ⇌ H+ + NADH + Acetoacetyl-CoA in the cytosol. (S)-3-Hydroxybutanoyl-CoA:NAD+ oxidoreductase (EC 1.1.1.35), encoded by EGBHEG_23535. KEGG R01975; MetaNetX MNXR100541.
- 2 Acetyl-CoA ⇌ CoA + Acetoacetyl-CoA in the cytosol. Acetyl-CoA:acetyl-CoA C-acetyltransferase (EC 2.3.1.16, 2.3.1.9), encoded by EGBHEG_13825 or EGBHEG_24725. KEGG R00238; MetaNetX MNXR95194.
- Acetate + Acetoacetyl-CoA ⇌ Acetyl-CoA + Acetoacetate in the cytosol. Acetoacetyl-CoA:acetate CoA-transferase (EC 2.8.3.1, 2.8.3.8), encoded by EGBHEG_04455 and (EGBHEG_04460 or EGBHEG_14885 or EGBHEG_15225). KEGG R01359; MetaNetX MNXR95193.
- Acetyl-CoA + Butyryl-CoA ⇌ CoA + 3-Oxohexanoyl-CoA in the cytosol. butanoyl-CoA:acetyl-CoA C-butanoyltransferase (EC 2.3.1.9, 2.3.1.16), encoded by EGBHEG_13825 or EGBHEG_24725. KEGG R01177; MetaNetX MNXR95196.
- NAD + (S)-Hydroxyhexanoyl-CoA ⇌ H+ + NADH + 3-Oxohexanoyl-CoA in the cytosol. (S)-Hydroxyhexanoyl-CoA:NAD+ oxidoreductase (EC 1.1.1.35), encoded by EGBHEG_18890 or EGBHEG_23535. KEGG R04748; MetaNetX MNXR100543.
- Acetate + Butyryl-CoA ⇌ Acetyl-CoA + Butyrate in the cytosol. Butanoyl-CoA:acetate CoA-transferase (EC 2.8.3.1, 2.8.3.8), encoded by EGBHEG_04455 and (EGBHEG_04460 or EGBHEG_14885 or EGBHEG_15225). KEGG R01179; MetaNetX MNXR106854.
- H+ + Acetyl-CoA + 3-Hydroxy-5-oxohexanoate ⇌ Acetate + 3-Hydroxy-5-oxohexanoyl-CoA in the cytosol. 3-hydroxy-5-oxohexanoyl-CoA:acetate CoA-transferase (EC 2.8.3.1, 2.8.3.8), encoded by EGBHEG_04455 and (EGBHEG_04460 or EGBHEG_14885 or EGBHEG_15225). KEGG R07832; MetaNetX MNXR111417.
- Acetate + Acyl-CoA → H+ + Acetyl-CoA + Alkanate in the cytosol. Acyl-CoA:acetate CoA-transferase (EC 2.8.3.1, 2.8.3.8), encoded by EGBHEG_04455 and (EGBHEG_04460 or EGBHEG_14885 or EGBHEG_15225). KEGG R00393; MetaNetX MNXR106511.
- Acetyl-CoA + Hexanoate ⇌ Acetate + Hexanoyl-CoA in the cytosol. Acetyl-CoA:hexanoate-CoA transferase (EC 2.8.3.1, 2.8.3.8), encoded by EGBHEG_04455 and (EGBHEG_04460 or EGBHEG_14885 or EGBHEG_15225).
- (S)-3-Hydroxybutyryl-CoA ⇌ H2O + Crotonyl-CoA in the cytosol. (S)-3-Hydroxybutanoyl-CoA hydro-lyase (EC 4.2.1.55), encoded by EGBHEG_23555. KEGG R03026; MetaNetX MNXR97883.
- (R)-3-Hydroxybutanoyl-CoA ⇌ H2O + Crotonyl-CoA in the cytosol. (3R)-3-Hydroxybutanoyl-CoA hydro-lyase (EC 4.2.1.55), encoded by EGBHEG_23555. KEGG R03027; MetaNetX MNXR107898.
- H2O + H+ + Crotonyl-CoA ⇌ 3-Hydroxybutanoyl-CoA in the cytosol. rxn03874 (EC 4.2.1.55), encoded by EGBHEG_23555. KEGG R05595; MetaNetX MNXR109706.
- 2 NADH + Crotonyl-CoA + 2 Oxidizedferredoxin → 2 NAD + Butyryl-CoA + 2 Reducedferredoxin in the cytosol. Butyryl-CoA dehydrogenase (Etf complex) (EC 1.3.1.109), encoded by (EGBHEG_05740 or EGBHEG_14255 or EGBHEG_23540 or EGBHEG_23605) and (EGBHEG_14250 or EGBHEG_23545 or EGBHEG_23610).
- NAD + (S)-3-Hydroxyhexadecanoyl-CoA ⇌ H+ + NADH + 3-Oxopalmitoyl-CoA in the cytosol. (S)-3-Hydroxyhexadecanoyl-CoA:NAD+ oxidoreductase (EC 1.1.1.35), encoded by EGBHEG_18890 or EGBHEG_23535. KEGG R04737; MetaNetX MNXR100548.
- NAD + (S)-3-Hydroxydodecanoyl-CoA ⇌ H+ + NADH + 3-Oxododecanoyl-CoA in the cytosol. (S)-3-Hydroxydodecanoyl-CoA:NAD+ oxidoreductase (EC 1.1.1.35), encoded by EGBHEG_18890 or EGBHEG_23535. KEGG R04741; MetaNetX MNXR100546.
- NAD + (S)-Hydroxydecanoyl-CoA ⇌ H+ + NADH + 3-Oxodecanoyl-CoA in the cytosol. (S)-Hydroxydecanoyl-CoA:NAD+ oxidoreductase (EC 1.1.1.35), encoded by EGBHEG_18890 or EGBHEG_23535. KEGG R04743; MetaNetX MNXR100545.
- NAD + (S)-Hydroxyoctanoyl-CoA ⇌ H+ + NADH + 3-Oxooctanoyl-CoA in the cytosol. (S)-Hydroxyoctanoyl-CoA:NAD+ oxidoreductase (EC 1.1.1.35), encoded by EGBHEG_18890 or EGBHEG_23535. KEGG R04745; MetaNetX MNXR100544.
- NAD + 3alpha,7alpha,24-Trihydroxy-5beta-cholestanoyl-CoA ⇌ H+ + NADH + 3alpha,7alpha-Dihydroxy-5beta-24-oxocholestanoyl-CoA in the cytosol. 3alpha,7alpha,24-trihydroxy-5beta-cholestanoyl-CoA:NAD+ oxidoreductase (EC 1.1.1.35), encoded by EGBHEG_23535. KEGG R04810; MetaNetX MNXR109134.
- NAD + 3alpha,7alpha,12alpha,24-Tetrahydroxy-5beta-cholestanoyl-CoA ⇌ H+ + NADH + 3alpha,7alpha,12alpha-Trihydroxy-5beta-24-oxocholestanoyl-CoA in the cytosol. 3alpha,7alpha,12alpha,24-tetrahydroxy-5beta-cholestanoyl-CoA:NAD+ oxidoreductase (EC 1.1.1.35), encoded by EGBHEG_23535. KEGG R04812; MetaNetX MNXR109136.
- NAD + (24R,25R)-3alpha,7alpha,12alpha,24-Tetrahydroxy-5beta-cholestan-26- oyl-CoA ⇌ H+ + NADH + 3alpha,7alpha,12alpha-Trihydroxy-5beta-24-oxocholestanoyl-CoA in the cytosol. 3alpha,7alpha,12alpha,24-tetrahydroxy-5beta-cholestanoyl-CoA:NAD+ oxidoreductase (EC 1.1.1.35), encoded by EGBHEG_23535.
- NAD + (Hydroxymethylphenyl)succinyl-CoA ⇌ H+ + NADH + Benzoylsuccinyl-CoA in the cytosol. (3S)-3-Hydroxyacyl-CoA:NAD+ oxidoreductase (EC 1.1.1.35), encoded by EGBHEG_23535. KEGG R05575; MetaNetX MNXR109693.
- H+ + NADH + 3-Oxoadipyl-CoA → NAD + (3S)-3-Hydroxyadipyl-CoA in the cytosol. (S)-3-hydroxyacyl-CoA:NAD+ oxidoreductase (EC 1.1.1.35), encoded by EGBHEG_23535. KEGG R06941; MetaNetX MNXR100555.
- NAD + (S)-3-Hydroxyacyl-CoA ⇌ H+ + NADH + 3-Oxoacyl-CoA in the cytosol. (3S)-3-Hydroxyacyl-CoA:NAD+ oxidoreductase (EC 1.1.1.35), encoded by EGBHEG_18890 or EGBHEG_23535. KEGG R01778; MetaNetX MNXR100551.
- H+ + NADH + 3-Oxotetradecanoyl-CoA → NAD + (S)-3-Hydroxytetradecanoyl-CoA in the cytosol. (S)-3-Hydroxytetradecanoyl-CoA:NAD+ oxidoreductase (EC 1.1.1.35), encoded by EGBHEG_18890 or EGBHEG_23535. KEGG R04739; MetaNetX MNXR100547.
- NAD + 3-Hydroxy-OPC8-CoA ⇌ H+ + NADH + 3-Oxo-OPC8-CoA in the cytosol. rxn07680 (EC 1.1.1.35), encoded by EGBHEG_18890 or EGBHEG_23535. KEGG R07890; MetaNetX MNXR111473.
- NAD + 3-Hydroxy-OPC6-CoA ⇌ H+ + NADH + 3-Oxo-OPC6-CoA in the cytosol. rxn07684 (EC 1.1.1.35), encoded by EGBHEG_18890 or EGBHEG_23535. KEGG R07894; MetaNetX MNXR111477.
- NAD + 3-Hydroxy-OPC4-CoA ⇌ H+ + NADH + 3-Oxo-OPC4-CoA in the cytosol. rxn07688 (EC 1.1.1.35), encoded by EGBHEG_18890 or EGBHEG_23535. KEGG R07898; MetaNetX MNXR111481.
- NAD + 3-Hydroxy-5-methylhex-4-enoyl-CoA ⇌ H+ + NADH + 5-Methyl-3-oxo-4-hexenoyl-CoA in the cytosol. 3-hydroxy-5-methylhex-4-enoyl-CoA:NAD+ oxidoreductase (EC 1.1.1.35), encoded by EGBHEG_23535. KEGG R08094; MetaNetX MNXR111673.
- NAD + (S)-3-Hydroxyoctadecanoyl-CoA → H+ + NADH + 3-Oxostearoyl-CoA in the cytosol. 3-hydroxyacyl-CoA dehydrogenase (3-oxooctadecanoyl-CoA) (EC 1.1.1.35), encoded by EGBHEG_23535.
- NAD + (S)-2-Hydroxyglutarate ⇌ H+ + NADH + 2-Oxoglutarate in the cytosol. (S)-alpha-hydroxyglutarate dehydrogenase (EC 1.1.1.399), encoded by EGBHEG_21415. MetaNetX MNXR95630.
- NAD + 2-Hydroxyglutarate ⇌ H+ + NADH + 2-Oxoglutarate in the cytosol. rxn11732 (EC 1.1.1.399), encoded by EGBHEG_21415. KEGG R08198; MetaNetX MNXR111769.
- NAD + (R)-2-Hydroxyglutarate ⇌ H+ + NADH + 2-Oxoglutarate in the cytosol. KETOGLUTREDUCT-RXN (EC 1.1.1.399), encoded by EGBHEG_21415.
- NAD + (2R)-3-hydroxy-2-methylpropanoate ⇌ H+ + NADH + (2S)-2-methyl-3-oxopropanoate in the cytosol. 3-Hydroxy-2-methylpropanoate:NAD+ oxidoreductase (EC 1.1.1.35), encoded by EGBHEG_20250 or EGBHEG_23535.

Genes: EGBHEG_13825, EGBHEG_24725, EGBHEG_04455, EGBHEG_04460, EGBHEG_14885, EGBHEG_15225, EGBHEG_23535, EGBHEG_23555, EGBHEG_18890, EGBHEG_21415, EGBHEG_20250, EGBHEG_05740, EGBHEG_14255, EGBHEG_23540, EGBHEG_23605, EGBHEG_14250, EGBHEG_23545, EGBHEG_23610